Pathway: Metabolic pathways - Staphylococcus pseudintermedius ED99 (part 6 of 6)
KEGG pathway sdt01100
Organism: Staphylococcus pseudintermedius ED99 (Prokaryotes > Bacteria > Bacilli > Staphylococcus)
Projected from a reference pathway through KEGG orthologs, so not all of it need apply to this organism.

[Further reactions]
- myo-Inositol 4-phosphate <=> myo-Inositol. myo-Inositol 4-phosphate + H2O <=> myo-Inositol + Orthophosphate (R01186, EC 3.1.3.25). Catalysed by myo-inositol-1(or 4)-monophosphatase: SPSE_0506, SPSE_1685.
- Glycerone <=> Glycerone phosphate. Phosphoenolpyruvate + Glycerone <=> Pyruvate + Glycerone phosphate (R01012, EC 2.7.1.121). Catalysed by phosphoenolpyruvate---glycerone phosphotransferase subunit DhaK: dhaK (SPSE_0259); phosphoenolpyruvate---glycerone phosphotransferase subunit DhaL: dhaL (SPSE_0260); phosphoenolpyruvate---glycerone phosphotransferase subunit DhaM: dhaM (SPSE_0261).
- 4-Aminobutyraldehyde <=> 4-Aminobutanoate. 4-Aminobutyraldehyde + NADP+ + H2O <=> 4-Aminobutanoate + NADPH + H+ (R01986, EC 1.2.1.3). Catalysed by aldehyde dehydrogenase (NAD+): aldA1, SPSE_0703.
- 4-Aminobutyraldehyde <=> 4-Aminobutanoate. 4-Aminobutyraldehyde + NAD+ + H2O <=> 4-Aminobutanoate + NADH + H+ (R02549, EC 1.2.1.3). Catalysed by aldehyde dehydrogenase (NAD+): aldA1, SPSE_0703.
- L-Glutamate 5-semialdehyde <=> L-Glutamate. L-Glutamate 5-semialdehyde + NAD+ + H2O <=> L-Glutamate + NADH + H+ (R00245, EC 1.2.1.88). Catalysed by 1-pyrroline-5-carboxylate dehydrogenase: pruA.
- 3'-Phosphoadenylyl sulfate <=> Adenylyl sulfate. 3'-Phosphoadenylyl sulfate + H2O <=> Adenylyl sulfate + Orthophosphate (R00508, EC 3.1.3.7). Catalysed by bifunctional oligoribonuclease and PAP phosphatase NrnA: SPSE_1098.
- Lactose <=> alpha-D-Glucose + D-Galactose. Lactose + H2O <=> alpha-D-Glucose + D-Galactose (R01678, EC 3.2.1.23). Catalysed by beta-galactosidase: lacZ (SPSE_0221).
- Lactose <=> Lactose 6'-phosphate. Protein N(pi)-phospho-L-histidine + Lactose <=> Protein histidine + Lactose 6'-phosphate (R04393, EC 2.7.1.207). Catalysed by lactose PTS system EIIA component: lacF (SPSE_0619); lactose PTS system EIICB component: lacE (SPSE_0620).
- Lactose 6'-phosphate <=> D-Galactose 6-phosphate. Lactose 6'-phosphate + H2O <=> beta-D-Glucose + D-Galactose 6-phosphate (R03256, EC 3.2.1.85). Catalysed by 6-phospho-beta-galactosidase: lacG (SPSE_0621).
- D-Galactose 6-phosphate <=> D-Tagatose 6-phosphate (R03240, EC 5.3.1.26). Catalysed by galactose-6-phosphate isomerase: lacA (SPSE_0616), lacB (SPSE_0617).
- Raffinose <=> Melibiose. Raffinose + H2O <=> Melibiose + D-Fructose (R02410, EC 3.2.1.26). Catalysed by beta-fructofuranosidase: cscA.
- Stachyose <=> D-Gal alpha 1->6D-Gal alpha 1->6D-Glucose. Stachyose + H2O <=> D-Gal alpha 1->6D-Gal alpha 1->6D-Glucose + D-Fructose (R03635, EC 3.2.1.26). Catalysed by beta-fructofuranosidase: cscA.
- sn-Glycerol 3-phosphate <=> Glycerone phosphate. sn-Glycerol 3-phosphate + NAD+ <=> Glycerone phosphate + NADH + H+ (R00842, EC 1.1.1.94). Catalysed by glycerol-3-phosphate dehydrogenase (NAD(P)+): gpsA (SPSE_1321).
- sn-Glycerol 3-phosphate <=> Glycerone phosphate. sn-Glycerol 3-phosphate + NADP+ <=> Glycerone phosphate + NADPH + H+ (R00844, EC 1.1.1.94). Catalysed by glycerol-3-phosphate dehydrogenase (NAD(P)+): gpsA.
- sn-Glycerol 3-phosphate <=> Glycerol. ATP + Glycerol <=> ADP + sn-Glycerol 3-phosphate (R00847, EC 2.7.1.30). Catalysed by glycerol kinase: glpK (SPSE_1474).
- sn-Glycerol 3-phosphate <=> Glycerone phosphate. sn-Glycerol 3-phosphate + FAD <=> Glycerone phosphate + FADH2 (R00848, EC 1.1.5.3). Catalysed by glycerol-3-phosphate dehydrogenase: glpD (SPSE_1473).
- sn-Glycerol 3-phosphate <=> 1-Acyl-sn-glycerol 3-phosphate. Acyl phosphate + sn-Glycerol 3-phosphate <=> 1-Acyl-sn-glycerol 3-phosphate + Orthophosphate (R12241, EC 2.3.1.275). Catalysed by acyl phosphate:glycerol-3-phosphate acyltransferase: SPSE_1419.
- 1,2-Diacyl-sn-glycerol <=> Phosphatidate. ATP + 1,2-Diacyl-sn-glycerol <=> ADP + Phosphatidate (R02240, EC 2.7.1.107). Catalysed by diacylglycerol kinase (ATP): SPSE_0844.
- 1,2-Diacyl-sn-glycerol <=> 3-D-Glucosyl-1,2-diacylglycerol. UDP-glucose + 1,2-Diacyl-sn-glycerol <=> UDP + 3-D-Glucosyl-1,2-diacylglycerol (R02689, EC 2.4.1.315). Catalysed by processive 1,2-diacylglycerol beta-glucosyltransferase: SPSE_1820.
- 3-D-Glucosyl-1,2-diacylglycerol <=> Diglucosyldiacylglycerol. 3-D-Glucosyl-1,2-diacylglycerol + UDP-glucose <=> Diglucosyldiacylglycerol + UDP (R04377, EC 2.4.1.315). Catalysed by processive 1,2-diacylglycerol beta-glucosyltransferase: SPSE_1820.
- Diglucosyldiacylglycerol <=> Glycerophosphoglycoglycerolipid. Phosphatidylglycerol + Diglucosyldiacylglycerol <=> 1,2-Diacyl-sn-glycerol + Glycerophosphoglycoglycerolipid (R05081, EC 2.7.8.20). Catalysed by lipoteichoic acid synthase: ltaS (SPSE_2025).
- alpha-Kojibiosyldiacylglycerol <=> Glycerophosphoglycoglycerolipid. Phosphatidylglycerol + alpha-Kojibiosyldiacylglycerol <=> 1,2-Diacyl-sn-glycerol + Glycerophosphoglycoglycerolipid (R10849, EC 2.7.8.20). Catalysed by lipoteichoic acid synthase: ltaS.
- N-Acetyl-D-glucosamine 6-phosphate <=> D-Glucosamine 6-phosphate. N-Acetyl-D-glucosamine 6-phosphate + H2O <=> D-Glucosamine 6-phosphate + Acetate (R02059, EC 3.5.1.25). Catalysed by N-acetylglucosamine-6-phosphate deacetylase: nagA (SPSE_0111).
- N-Acetyl-D-glucosamine 6-phosphate <=> N-Acetyl-D-mannosamine 6-phosphate (R02087, EC 5.1.3.9). Catalysed by N-acylglucosamine-6-phosphate 2-epimerase: SPSE_2215.
- Globotriaosylceramide <=> Globoside. H2O + Globoside <=> N-Acetyl-D-galactosamine + Globotriaosylceramide (R05963, EC 3.2.1.52). Catalysed by hexosaminidase: SPSE_0127.
- GM3 <=> GM2. GM2 + H2O <=> GM3 + N-Acetyl-D-galactosamine (R06004, EC 3.2.1.52). Catalysed by hexosaminidase: SPSE_0127.
- CDP-diacylglycerol <=> Phosphatidylglycerophosphate. CDP-diacylglycerol + sn-Glycerol 3-phosphate <=> CMP + Phosphatidylglycerophosphate (R01801, EC 2.7.8.5). Catalysed by CDP-diacylglycerol---glycerol-3-phosphate 3-phosphatidyltransferase: pgsA (SPSE_1495).
- Phosphatidylglycerophosphate <=> Phosphatidylglycerol. Phosphatidylglycerophosphate + H2O <=> Phosphatidylglycerol + Orthophosphate (R02029, EC 3.1.3.27). Catalysed by phosphatidylglycerophosphatase: SPSE_1191.
- Cardiolipin <=> Phosphatidylglycerol. 2 Phosphatidylglycerol <=> Cardiolipin + Glycerol (R07390, EC 2.7.8.-). Catalysed by cardiolipin synthase A/B: cls1 (SPSE_0224), cls2 (SPSE_0738).
- D-Glucose 6-phosphate <=> D-Glucose. ATP + D-Glucose <=> ADP + D-Glucose 6-phosphate (R00299, EC 2.7.1.2). Catalysed by glucokinase: glk.
- D-Glucose 6-phosphate <=> D-Fructose 6-phosphate (R00771, EC 5.3.1.9). Catalysed by glucose-6-phosphate isomerase: pgi.
- D-Ornithine <=> 5-Amino-2-oxopentanoic acid. D-Ornithine + 2-Oxo acid <=> 5-Amino-2-oxopentanoic acid + D-Amino acid (R02459, EC 2.6.1.21). Catalysed by D-alanine transaminase: dat.
- Lactosylceramide <=> Glucosylceramide. Lactosylceramide + H2O <=> Glucosylceramide + D-Galactose (R03355, EC 3.2.1.23). Catalysed by beta-galactosidase: lacZ.
- Lactosylceramide sulfate <=> Gangliotriaosylceramide-II3 sulfate. Gangliotriaosylceramide-II3 sulfate + H2O <=> Lactosylceramide sulfate + N-Acetyl-D-galactosamine (R12963, EC 3.2.1.52). Catalysed by hexosaminidase: SPSE_0127.
- Cys-Gly <=> Glycine + L-Cysteine. Cys-Gly + H2O <=> L-Cysteine + Glycine (R00899, EC 3.4.11.1). Catalysed by leucyl aminopeptidase: SPSE_1897.
- R-S-Cysteinylglycine <=> S-Substituted L-cysteine. R-S-Cysteinylglycine + H2O <=> S-Substituted L-cysteine + Glycine (R04951, EC 3.4.11.1). Catalysed by leucyl aminopeptidase: SPSE_1897.
- Glutathione disulfide <=> Glutathione. Hydrogen peroxide + 2 Glutathione <=> Glutathione disulfide + 2 H2O (R00274, EC 1.11.1.9). Catalysed by glutathione peroxidase: bsaA (SPSE_1467).
- L-Asparagine <=> L-Aspartate. L-Asparagine + H2O <=> L-Aspartate + Ammonia (R00485, EC 3.5.1.1). Catalysed by L-asparaginase: ansA (SPSE_1317).
- Formamide <=> Ammonia. Formamide + H2O <=> Formate + Ammonia (R00524, EC 3.5.1.49). Catalysed by formamidase: fmdA (SPSE_1884).
- ITP <=> IMP. ITP + H2O <=> IMP + Diphosphate (R00720, EC 3.6.1.66). Catalysed by XTP/dITP diphosphohydrolase: rdgB.
- ITP <=> IDP. ATP + IDP <=> ADP + ITP (R00722, EC 2.7.4.6). Catalysed by nucleoside-diphosphate kinase: ndk.
- Maltose 6'-phosphate <=> D-Glucose 6-phosphate. H2O + Maltose 6'-phosphate <=> D-Glucose + D-Glucose 6-phosphate (R00838, EC 3.2.1.122). Catalysed by maltose-6'-phosphate glucosidase: glvA.
- D-Ribose <=> D-Ribose 5-phosphate. ATP + D-Ribose <=> ADP + D-Ribose 5-phosphate (R01051, EC 2.7.1.15). Catalysed by ribokinase: rbsK (SPSE_0186).
- ADP-ribose <=> D-Ribose 5-phosphate. ADP-ribose + H2O <=> AMP + D-Ribose 5-phosphate (R01054, EC 3.6.1.13, 3.6.1.-). Catalysed by ADP-ribose diphosphatase: SPSE_1300.
- Butanoylphosphate <=> Butanoyl-CoA. Butanoyl-CoA + Orthophosphate <=> CoA + Butanoylphosphate (R01174, EC 2.3.1.19). Catalysed by phosphate butyryltransferase: SPSE_1280.
- O-Acetyl-L-homoserine <=> L-Homocysteine. O-Acetyl-L-homoserine + Hydrogen sulfide <=> L-Homocysteine + Acetate (R01287, EC 2.5.1.49). Catalysed by O-acetylhomoserine (thiol)-lyase: cysD.
- 2-Oxosuccinamate <=> Oxaloacetate. 2-Oxosuccinamate + H2O <=> Oxaloacetate + Ammonia (R00348, EC 3.5.1.3). Catalysed by omega-amidase: SPSE_0797.
- Acyl-[acyl-carrier protein] <=> trans-2,3-Dehydroacyl-[acyl-carrier protein]. Acyl-[acyl-carrier protein] + NADP+ <=> trans-2,3-Dehydroacyl-[acyl-carrier protein] + NADPH + H+ (R01404, EC 1.3.1.10). Catalysed by enoyl-[acyl-carrier protein] reductase I: fabI.
- Deoxycytidine <=> dCMP. ATP + Deoxycytidine <=> ADP + dCMP (R01666, EC 2.7.1.74). Catalysed by deoxyadenosine/deoxycytidine kinase: dak.
- Butanoylphosphate <=> Butanoic acid. ATP + Butanoic acid <=> ADP + Butanoylphosphate (R01688, EC 2.7.2.7). Catalysed by butyrate kinase: buk (SPSE_1281).
- (R)-S-Lactoylglutathione <=> (R)-Lactate. (R)-S-Lactoylglutathione + H2O <=> Glutathione + (R)-Lactate (R01736, EC 3.1.2.6). Catalysed by hydroxyacylglutathione hydrolase: SPSE_1252, SPSE_2380.
- O-Acetyl-L-homoserine <=> L-Homoserine. Acetyl-CoA + L-Homoserine <=> CoA + O-Acetyl-L-homoserine (R01776, EC 2.3.1.31). Catalysed by homoserine O-acetyltransferase/O-succinyltransferase: SPSE_0014.
- O-Acetyl-L-homoserine <=> L-Homocysteine. O-Acetyl-L-homoserine + Thiosulfate + Thioredoxin + H+ <=> L-Homocysteine + Sulfite + Thioredoxin disulfide + Acetate (R02026). Catalysed by cystathionine gamma-synthase: metB1; O-acetylhomoserine (thiol)-lyase: cysD.
- Imidazole-4-acetaldehyde <=> Imidazole-4-acetate. Imidazole-4-acetaldehyde + NAD+ + H2O <=> Imidazole-4-acetate + NADH + H+ (R04065, EC 1.2.1.3). Catalysed by aldehyde dehydrogenase (NAD+): aldA1, SPSE_0703.
- D-Mannitol 1-phosphate <=> D-Fructose 6-phosphate. D-Mannitol 1-phosphate + NAD+ <=> D-Fructose 6-phosphate + NADH + H+ (R00758, EC 1.1.1.17). Catalysed by mannitol-1-phosphate 5-dehydrogenase: mtlD (SPSE_0662).
- Nicotinamide-beta-riboside <=> Nicotinamide. Nicotinamide-beta-riboside + Orthophosphate <=> Nicotinamide + alpha-D-Ribose 1-phosphate (R02294, EC 2.4.2.1). Catalysed by purine-nucleoside phosphorylase: deoD.
- Nicotinamide D-ribonucleotide <=> NAD+. ATP + Nicotinamide D-ribonucleotide <=> Diphosphate + NAD+ (R00137, EC 2.7.7.18). Catalysed by nicotinate-nucleotide adenylyltransferase: nadD.
- Deoxycytidine <=> Deoxyuridine. Deoxycytidine + H2O <=> Deoxyuridine + Ammonia (R02485, EC 3.5.4.5). Catalysed by cytidine deaminase: cdd.
- Deoxyuridine <=> dUMP. ATP + Deoxyuridine <=> ADP + dUMP (R02099, EC 2.7.1.21). Catalysed by thymidine kinase: tdk.
- Deoxyuridine <=> Uracil. Deoxyuridine + Orthophosphate <=> Uracil + 2-Deoxy-D-ribose 1-phosphate (R02484, EC 2.4.2.2, 2.4.2.1). Catalysed by pyrimidine-nucleoside phosphorylase: pdp; purine-nucleoside phosphorylase: deoD.
- Mannitol <=> D-Mannitol 1-phosphate. Protein N(pi)-phospho-L-histidine + Mannitol <=> Protein histidine + D-Mannitol 1-phosphate (R02704, EC 2.7.1.197). Catalysed by mannitol PTS system EIIA component: SPSE_0663; mannitol PTS system EIICBA or EIICB component: SPSE_0665.
- beta-D-Fructose 6-phosphate <=> alpha-D-Glucose 6-phosphate. alpha-D-Glucose 6-phosphate <=> beta-D-Fructose 6-phosphate (R02740, EC 5.3.1.9). Catalysed by glucose-6-phosphate isomerase: pgi.
- 2-Deoxy-D-ribose 1-phosphate <=> 2-Deoxy-D-ribose 5-phosphate (R02749, EC 5.4.2.7). Catalysed by phosphopentomutase: deoB.
- 2-Deoxy-D-ribose 5-phosphate <=> D-Glyceraldehyde 3-phosphate. 2-Deoxy-D-ribose 5-phosphate <=> D-Glyceraldehyde 3-phosphate + Acetaldehyde (R01066, EC 4.1.2.4). Catalysed by deoxyribose-phosphate aldolase: deoC (SPSE_0252).
- 2-Deoxy-D-ribose 5-phosphate <=> Deoxyribose. 2-Deoxy-D-ribose 5-phosphate + ADP <=> Deoxyribose + ATP (R02750, EC 2.7.1.15). Catalysed by ribokinase: rbsK.
- 3-Oxoacyl-[acyl-carrier protein] <=> (3R)-3-Hydroxyacyl-[acyl-carrier protein]. (3R)-3-Hydroxyacyl-[acyl-carrier protein] + NADP+ <=> 3-Oxoacyl-[acyl-carrier protein] + NADPH + H+ (R02767, EC 1.1.1.100). Catalysed by 3-oxoacyl-[acyl-carrier protein] reductase: SPSE_1498, fabG.
- (3R)-3-Hydroxyacyl-[acyl-carrier protein] <=> trans-2,3-Dehydroacyl-[acyl-carrier protein]. (3R)-3-Hydroxyacyl-[acyl-carrier protein] <=> trans-2,3-Dehydroacyl-[acyl-carrier protein] + H2O (R10208, EC 4.2.1.59). Catalysed by 3-hydroxyacyl-[acyl-carrier-protein] dehydratase: fabZ.
- UDP-N-acetylmuramoyl-L-alanine <=> UDP-N-acetylmuramoyl-L-alanyl-D-glutamate. ATP + UDP-N-acetylmuramoyl-L-alanine + D-Glutamate <=> ADP + Orthophosphate + UDP-N-acetylmuramoyl-L-alanyl-D-glutamate (R02783, EC 6.3.2.9). Catalysed by UDP-N-acetylmuramoylalanine--D-glutamate ligase: murD (SPSE_1625).
- UDP-N-acetylmuramoyl-L-alanyl-D-glutamate <=> UDP-N-acetylmuramoyl-L-alanyl-gamma-D-glutamyl-L-lysine. ATP + UDP-N-acetylmuramoyl-L-alanyl-D-glutamate + L-Lysine <=> ADP + Orthophosphate + UDP-N-acetylmuramoyl-L-alanyl-gamma-D-glutamyl-L-lysine (R02786, EC 6.3.2.7). Catalysed by UDP-N-acetylmuramoyl-L-alanyl-D-glutamate-L-lysine ligase: murE (SPSE_1819).
- UDP-N-acetylmuramoyl-L-alanyl-gamma-D-glutamyl-L-lysine <=> UDPMurNAc(oyl-L-Ala-D-gamma-Glu-L-Lys-D-Ala-D-Ala). ATP + UDP-N-acetylmuramoyl-L-alanyl-gamma-D-glutamyl-L-lysine + D-Alanyl-D-alanine <=> ADP + Orthophosphate + UDPMurNAc(oyl-L-Ala-D-gamma-Glu-L-Lys-D-Ala-D-Ala) (R04573, EC 6.3.2.10). Catalysed by UDP-N-acetylmuramoyl-tripeptide--D-alanyl-D-alanine ligase: murF.
- UDPMurNAc(oyl-L-Ala-D-gamma-Glu-L-Lys-D-Ala-D-Ala) <=> MurAc(oyl-L-Ala-D-gamma-Glu-L-Lys-D-Ala-D-Ala)-diphospho-undecaprenol. UDPMurNAc(oyl-L-Ala-D-gamma-Glu-L-Lys-D-Ala-D-Ala) + di-trans,poly-cis-Undecaprenyl phosphate <=> UMP + MurAc(oyl-L-Ala-D-gamma-Glu-L-Lys-D-Ala-D-Ala)-diphospho-undecaprenol (R05629, EC 2.7.8.13). Catalysed by phospho-N-acetylmuramoyl-pentapeptide-transferase: mraY.
- MurAc(oyl-L-Ala-D-gamma-Glu-L-Lys-D-Ala-D-Ala)-diphospho-undecaprenol <=> Undecaprenyl-diphospho-N-acetylmuramoyl-(N-acetylglucosamine)-L-alanyl-gamma-D-glutamyl-L-lysyl-D-alanyl-D-alanine. MurAc(oyl-L-Ala-D-gamma-Glu-L-Lys-D-Ala-D-Ala)-diphospho-undecaprenol + UDP-N-acetyl-alpha-D-glucosamine <=> Undecaprenyl-diphospho-N-acetylmuramoyl-(N-acetylglucosamine)-L-alanyl-gamma-D-glutamyl-L-lysyl-D-alanyl-D-alanine + UDP (R05662, EC 2.4.1.227). Catalysed by UDP-N-acetylglucosamine--N-acetylmuramyl-(pentapeptide) pyrophosphoryl-undecaprenol N-acetylglucosamine transferase: murG.
- Undecaprenyl-diphospho-N-acetylmuramoyl-(N-acetylglucosamine)-L-alanyl-gamma-D-glutamyl-L-lysyl-D-alanyl-D-alanine <=> Undecaprenyl-diphospho-N-acetylmuramoyl-(N-acetylglucosamine)-L-alanyl-D-isoglutaminyl-L-lysyl-D-alanyl-D-alanine. ATP + Undecaprenyl-diphospho-N-acetylmuramoyl-(N-acetylglucosamine)-L-alanyl-gamma-D-glutamyl-L-lysyl-D-alanyl-D-alanine + Ammonia <=> ADP + Orthophosphate + Undecaprenyl-diphospho-N-acetylmuramoyl-(N-acetylglucosamine)-L-alanyl-D-isoglutaminyl-L-lysyl-D-alanyl-D-alanine (R05030, EC 6.3.5.13). Catalysed by lipid II isoglutaminyl synthase (glutamine-hydrolysing): SPSE_0862; lipid II isoglutaminyl synthase (glutamine-hydrolysing): SPSE_0861.
- Undecaprenyl-diphospho-N-acetylmuramoyl-(N-acetylglucosamine)-L-alanyl-D-isoglutaminyl-L-lysyl-D-alanyl-D-alanine <=> Undecaprenyl-diphospho-N-acetylmuramoyl-(N-acetylglucosamine)-L-alanyl-D-isoglutaminyl-L-lysyl-(glycyl)-D-alanyl-D-alanine. Glycyl-tRNA(Gly) + Undecaprenyl-diphospho-N-acetylmuramoyl-(N-acetylglucosamine)-L-alanyl-D-isoglutaminyl-L-lysyl-D-alanyl-D-alanine <=> tRNA(Gly) + Undecaprenyl-diphospho-N-acetylmuramoyl-(N-acetylglucosamine)-L-alanyl-D-isoglutaminyl-L-lysyl-(glycyl)-D-alanyl-D-alanine (R08776, EC 2.3.2.16). Catalysed by peptidoglycan pentaglycine glycine transferase (the first glycine): femX (SPSE_0559).
- Undecaprenyl-diphospho-N-acetylmuramoyl-(N-acetylglucosamine)-L-alanyl-D-isoglutaminyl-L-lysyl-(glycyl)-D-alanyl-D-alanine <=> Undecaprenyl-diphospho-N-acetylmuramoyl-(N-acetylglucosamine)-L-alanyl-D-isoglutaminyl-L-lysyl-(glycyl)3-D-alanyl-D-alanine. 2 Glycyl-tRNA(Gly) + Undecaprenyl-diphospho-N-acetylmuramoyl-(N-acetylglucosamine)-L-alanyl-D-isoglutaminyl-L-lysyl-(glycyl)-D-alanyl-D-alanine <=> 2 tRNA(Gly) + Undecaprenyl-diphospho-N-acetylmuramoyl-(N-acetylglucosamine)-L-alanyl-D-isoglutaminyl-L-lysyl-(glycyl)3-D-alanyl-D-alanine (R08777, EC 2.3.2.17). Catalysed by peptidoglycan pentaglycine glycine transferase (the second and third glycine): femA (SPSE_1403).
- Undecaprenyl-diphospho-N-acetylmuramoyl-(N-acetylglucosamine)-L-alanyl-D-isoglutaminyl-L-lysyl-(glycyl)3-D-alanyl-D-alanine <=> Undecaprenyl-diphospho-N-acetylmuramoyl-(N-acetylglucosamine)-L-alanyl-D-isoglutaminyl-L-lysyl-(glycyl)5-D-alanyl-D-alanine. 2 Glycyl-tRNA(Gly) + Undecaprenyl-diphospho-N-acetylmuramoyl-(N-acetylglucosamine)-L-alanyl-D-isoglutaminyl-L-lysyl-(glycyl)3-D-alanyl-D-alanine <=> 2 tRNA(Gly) + Undecaprenyl-diphospho-N-acetylmuramoyl-(N-acetylglucosamine)-L-alanyl-D-isoglutaminyl-L-lysyl-(glycyl)5-D-alanyl-D-alanine (R08778, EC 2.3.2.18). Catalysed by peptidoglycan pentaglycine glycine transferase (the fourth and fifth glycine): femB (SPSE_1402).
- XTP <=> Xanthosine 5'-phosphate. XTP + H2O <=> Xanthosine 5'-phosphate + Diphosphate (R02720, EC 3.6.1.66). Catalysed by XTP/dITP diphosphohydrolase: rdgB.
- Pantetheine <=> Pantetheine 4'-phosphate. ATP + Pantetheine <=> ADP + Pantetheine 4'-phosphate (R02971, EC 2.7.1.33). Catalysed by type II pantothenate kinase: coaA.
- 3-Mercaptolactate <=> Mercaptopyruvate. 3-Mercaptolactate + NAD+ <=> Mercaptopyruvate + NADH + H+ (R03104, EC 1.1.1.27). Catalysed by L-lactate dehydrogenase: SPSE_0114, SPSE_0423, ldh.
- UDP-N-acetylmuramoyl-L-alanine <=> UDP-N-acetylmuramate. ATP + UDP-N-acetylmuramate + L-Alanine <=> ADP + Orthophosphate + UDP-N-acetylmuramoyl-L-alanine (R03193, EC 6.3.2.8). Catalysed by UDP-N-acetylmuramate--alanine ligase: murC (SPSE_1053).
- O-Acetyl-L-homoserine <=> L-Cystathionine. O-Acetyl-L-homoserine + L-Cysteine <=> L-Cystathionine + Acetate (R03217, EC 2.5.1.48). Catalysed by cystathionine gamma-synthase: metB1.
- 4-Trimethylammoniobutanal <=> 4-Trimethylammoniobutanoate. 4-Trimethylammoniobutanal + NAD+ + H2O <=> 4-Trimethylammoniobutanoate + NADH + H+ (R03283, EC 1.2.1.3). Catalysed by aldehyde dehydrogenase (NAD+): aldA1, SPSE_0703.
- 2',3'-Cyclic AMP <=> 3'-AMP. 2',3'-Cyclic AMP + H2O <=> 3'-AMP (R03537, EC 3.1.4.16). Catalysed by 2',3'-cyclic-nucleotide 2'-phosphodiesterase / 3'-nucleotidase: SPSE_1807; 2',3'-cyclic-nucleotide 2'-phosphodiesterase: SPSE_1486.
- 3'-AMP <=> Adenosine. 3'-AMP + H2O <=> Adenosine + Orthophosphate (R01562, EC 3.1.3.6). Catalysed by 2',3'-cyclic-nucleotide 2'-phosphodiesterase / 3'-nucleotidase: SPSE_1807.
- 2',3'-Cyclic UMP <=> 3'-UMP. 2',3'-Cyclic UMP + H2O <=> 3'-UMP (R03538, EC 3.1.4.16). Catalysed by 2',3'-cyclic-nucleotide 2'-phosphodiesterase / 3'-nucleotidase: SPSE_1807; 2',3'-cyclic-nucleotide 2'-phosphodiesterase: SPSE_1486.
- 3'-UMP <=> Uridine. 3'-UMP + H2O <=> Uridine + Orthophosphate (R01877, EC 3.1.3.6). Catalysed by 2',3'-cyclic-nucleotide 2'-phosphodiesterase / 3'-nucleotidase: SPSE_1807.
- Carbamate <=> Carbamoyl phosphate. ATP + Carbamate <=> ADP + Carbamoyl phosphate (R01395, EC 2.7.2.2, 6.3.5.5). Catalysed by carbamate kinase: arcC; carbamoyl-phosphate synthase large subunit: carB; carbamoyl-phosphate synthase small subunit: carA.
- L-Selenocysteine <=> L-Alanine + Hydrogen selenide. L-Selenocysteine + Reduced acceptor <=> Hydrogen selenide + L-Alanine + Acceptor (R03599, EC 4.4.1.16). Catalysed by cysteine desulfurase / selenocysteine lyase: sufS (SPSE_1921).
- Glutaminyl-tRNA <=> L-Glutamyl-tRNA(Gln). Glutaminyl-tRNA + L-Glutamate + Orthophosphate + ADP <=> L-Glutamyl-tRNA(Gln) + L-Glutamine + ATP + H2O (R03905, EC 6.3.5.7). Catalysed by aspartyl-tRNA(Asn)/glutamyl-tRNA(Gln) amidotransferase subunit A: gatA (SPSE_0842); aspartyl-tRNA(Asn)/glutamyl-tRNA(Gln) amidotransferase subunit B: gatB (SPSE_0843); aspartyl-tRNA(Asn)/glutamyl-tRNA(Gln) amidotransferase subunit C: gatC (SPSE_0841).
- L-Glutamyl-tRNA(Gln) <=> L-Glutamate. ATP + L-Glutamate + tRNA(Gln) <=> AMP + Diphosphate + L-Glutamyl-tRNA(Gln) (R03651, EC 6.1.1.24). Catalysed by nondiscriminating glutamyl-tRNA synthetase: gltX.
- 2',3'-Cyclic CMP <=> 3'-CMP. 2',3'-Cyclic CMP + H2O <=> 3'-CMP (R03929, EC 3.1.4.16). Catalysed by 2',3'-cyclic-nucleotide 2'-phosphodiesterase / 3'-nucleotidase: SPSE_1807; 2',3'-cyclic-nucleotide 2'-phosphodiesterase: SPSE_1486.
- 3'-CMP <=> Cytidine. 3'-CMP + H2O <=> Cytidine + Orthophosphate (R02370, EC 3.1.3.6). Catalysed by 2',3'-cyclic-nucleotide 2'-phosphodiesterase / 3'-nucleotidase: SPSE_1807.
- Globoside <=> alpha-D-Galactosyl-(1->4)-beta-D-galactosyl-(1->4)-beta-D-glucosyl-(1<->1)-ceramide. alpha-D-Galactosyl-(1->4)-beta-D-galactosyl-(1->4)-beta-D-glucosyl-(1<->1)-ceramide + N-Acetyl-D-galactosamine <=> Globoside + H2O (R04184, EC 3.2.1.52). Catalysed by hexosaminidase: SPSE_0127.
- O-1-Alk-1-enyl-2-acyl-sn-glycero-3-phosphoethanolamine <=> 1-Alkenyl-2-acylglycerol. O-1-Alk-1-enyl-2-acyl-sn-glycero-3-phosphoethanolamine + H2O <=> 1-Alkenyl-2-acylglycerol + Ethanolamine phosphate (R07381, EC 3.1.4.3). Catalysed by phospholipase C: hlb.
- N-Acetyl-D-galactosaminyl-(N-acetylneuraminyl)-D-galactosyl-D-glucosylceramide <=> GM3. N-Acetyl-D-galactosaminyl-(N-acetylneuraminyl)-D-galactosyl-D-glucosylceramide + H2O <=> GM3 + N-Acetyl-D-galactosamine (R04586, EC 3.2.1.52). Catalysed by hexosaminidase: SPSE_0127.
- GM3 <=> Lactosylceramide. Lactosylceramide + N-Acetylneuraminate <=> GM3 + H2O (R03491, EC 3.2.1.18). Catalysed by sialidase-1: nanB, SPSE_1829.
- 5-Hydroxyindoleacetaldehyde <=> 5-Hydroxyindoleacetate. 5-Hydroxyindoleacetaldehyde + NAD+ + H2O <=> 5-Hydroxyindoleacetate + H+ + NADH (R04903, EC 1.2.1.3). Catalysed by aldehyde dehydrogenase (NAD+): aldA1, SPSE_0703.
- L-Selenocysteine <=> L-Selenocystathionine. O-Phosphorylhomoserine + L-Selenocysteine <=> L-Selenocystathionine + Orthophosphate (R04944, EC 2.5.1.48). Catalysed by cystathionine gamma-synthase: metB1.
- L-Selenocystathionine <=> Selenohomocysteine. L-Selenocystathionine + H2O <=> Selenohomocysteine + Ammonia + Pyruvate (R04941, EC 4.4.1.13). Catalysed by cysteine-S-conjugate beta-lyase: metC.
- Selenohomocysteine <=> L-Selenomethionine. Selenohomocysteine + 5-Methyltetrahydropteroyltri-L-glutamate <=> L-Selenomethionine + Tetrahydropteroyltri-L-glutamate (R09365, EC 2.1.1.13, 2.1.1.14). Catalysed by 5-methyltetrahydropteroyltriglutamate--homocysteine methyltransferase: metE; methionine synthase / methylenetetrahydrofolate reductase (NADH): SPSE_2483.
- L-Selenomethionine <=> Selenomethionyl-tRNA(Met). ATP + L-Selenomethionine + tRNA(Met) <=> AMP + Diphosphate + Selenomethionyl-tRNA(Met) (R04773, EC 6.1.1.10). Catalysed by methionyl-tRNA synthetase: metG (SPSE_2321).
- L-Selenocysteine <=> L-Selenocystathionine. O-Succinyl-L-homoserine + L-Selenocysteine <=> L-Selenocystathionine + Succinate (R04946, EC 2.5.1.48). Catalysed by cystathionine gamma-synthase: metB1.
- GA2 <=> Lactosylceramide. GA2 + H2O <=> Lactosylceramide + N-Acetyl-D-galactosamine (R03492, EC 3.2.1.52). Catalysed by hexosaminidase: SPSE_0127.
- 2',3'-Cyclic GMP <=> Guanosine 3'-phosphate. 2',3'-Cyclic GMP + H2O <=> Guanosine 3'-phosphate (R05135, EC 3.1.4.16). Catalysed by 2',3'-cyclic-nucleotide 2'-phosphodiesterase / 3'-nucleotidase: SPSE_1807; 2',3'-cyclic-nucleotide 2'-phosphodiesterase: SPSE_1486.
- Guanosine 3'-phosphate <=> Guanosine. Guanosine 3'-phosphate + H2O <=> Guanosine + Orthophosphate (R02148, EC 3.1.3.6). Catalysed by 2',3'-cyclic-nucleotide 2'-phosphodiesterase / 3'-nucleotidase: SPSE_1807.
- trans-3-Chloroacrylic acid <=> trans-3-Chloroallyl aldehyde. trans-3-Chloroallyl aldehyde + H2O <=> trans-3-Chloroacrylic acid + 2 H+ (R05237, EC 1.2.1.3). Catalysed by aldehyde dehydrogenase (NAD+): aldA1, SPSE_0703.
- cis-3-Chloroacrylic acid <=> cis-3-Chloroallyl aldehyde. cis-3-Chloroallyl aldehyde + H2O <=> cis-3-Chloroacrylic acid + 2 H+ (R05238, EC 1.2.1.3). Catalysed by aldehyde dehydrogenase (NAD+): aldA1, SPSE_0703.
- Chloroacetic acid <=> Chloroacetaldehyde. Chloroacetaldehyde + NAD+ + H2O <=> Chloroacetic acid + NADH + H+ (R05286, EC 1.2.1.3). Catalysed by aldehyde dehydrogenase (NAD+): aldA1, SPSE_0703.
- (R)-Lipoate <=> Lipoyl-AMP. ATP + (R)-Lipoate <=> Diphosphate + Lipoyl-AMP (R07770, EC 6.3.1.20). Catalysed by lipoate---protein ligase: SPSE_1785.
- Propan-2-ol <=> Acetone. Propan-2-ol + NAD+ <=> Acetone + NADH + H+ (R10703, EC 1.1.1.-). Catalysed by alcohol dehydrogenase: SPSE_0119.
- (S)-2-Aminobutanoate <=> 2-Oxobutanoate. (S)-2-Aminobutanoate + 2-Oxoglutarate <=> 2-Oxobutanoate + L-Glutamate (R10991, EC 2.6.1.42). Catalysed by branched-chain amino acid aminotransferase: ilvE.
- (R)-Lipoate <=> Enzyme N6-(lipoyl)lysine. ATP + (R)-Lipoate + [Lipoyl-carrier protein]-L-lysine <=> Protein N6-(lipoyl)lysine + AMP + Diphosphate (R11143, EC 6.3.1.20). Catalysed by lipoate---protein ligase: SPSE_1785.
- Acyl-[acyl-carrier protein] <=> Acyl phosphate. Acyl-[acyl-carrier protein] + Orthophosphate <=> Acyl phosphate + Acyl-carrier protein (R12240, EC 2.3.1.274). Catalysed by phosphate acyltransferase: plsX (SPSE_1571).
- (R)-Lipoate <=> Lipoylprotein. ATP + (R)-Lipoate + Glycine cleavage system H <=> Lipoylprotein + AMP + Diphosphate (R12433, EC 6.3.1.20). Catalysed by lipoate---protein ligase: SPSE_1785.
- Dihydrolipoate <=> Dihydrolipoyl-AMP. ATP + Dihydrolipoate <=> Dihydrolipoyl-AMP + Diphosphate (R12434). Catalysed by lipoate---protein ligase: SPSE_1785.
- Acyl-[acyl-carrier protein] + Malonyl-[acyl-carrier protein] <=> 3-Oxoacyl-[acyl-carrier protein] + CO2 + Acyl-carrier protein (R02768, EC 2.3.1.179). Catalysed by 3-oxoacyl-[acyl-carrier-protein] synthase II: fabF.

[Other genes on the map]
- atpB (SPSE_0717): ATP synthase F0, A subunit [K02108]
- atpF (SPSE_0719): ATP synthase F0, B subunit [K02109]
- atpE (SPSE_0718): ATP synthase F0, C subunit [K02110]
- atpA (SPSE_0721): ATP synthase F1, alpha subunit [K02111; EC 7.1.2.2, 7.2.2.1]
- atpD (SPSE_0723): ATP synthase F1, beta subunit [K02112; EC 7.1.2.2, 7.2.2.1]
- atpH (SPSE_0720): ATP synthase F1, delta subunit [K02113]
- atpC (SPSE_0724): ATP synthase F1, epsilon subunit [K02114]
- atpG (SPSE_0722): ATP synthase F1, gamma subunit [K02115]
- nagB (SPSE_2214): glucosamine-6-phosphate isomerase [K02564; EC 3.5.99.6]
- SPSE_1898: NADH dehydrogenase, putative [K03885; EC 1.6.5.9]
- SPSE_1901: pyridine nucleotide-disulfide oxidoreductase family protein [K03885; EC 1.6.5.9]
- SPSE_0880: putative transglycosylase [K04478; EC 2.4.99.28]
- pbp2 (SPSE_1343): penicillin-binding protein 2 [K05366; EC 2.4.99.28, 3.4.16.4]
- pbp4 (SPSE_2105): penicillin binding protein 4 [K07258; EC 3.4.16.4]
- SPSE_0561: aminotransferase, class I [K08969; EC 2.6.1.117]
- SPSE_1062: putative transglycosylase [K12551; EC 2.4.99.28]
- pbp1 (SPSE_1628): penicillin-binding protein 1 [K12552; EC 3.4.-.-]
- pbp3 (SPSE_1240): penicillin-binding protein 3 [K12553; EC 3.4.-.-]
- SPSE_0134: DoxX family protein [K16937; EC 1.8.5.2]
- SPSE_0190: DoxX family protein [K16937; EC 1.8.5.2]
- aldA2 (SPSE_0822): aldehyde dehydrogenase [K25072; EC 1.2.99.10, 1.2.99.-]

[Modules complete in this genome]
- Valine/isoleucine biosynthesis, pyruvate => valine / 2-oxobutanoate => isoleucine (M00019)
- Cysteine biosynthesis, serine => cysteine (M00021)
- Shikimate pathway, phosphoenolpyruvate + erythrose-4P => chorismate (M00022)
- Tryptophan biosynthesis, chorismate => tryptophan (M00023)
- Riboflavin biosynthesis, plants and bacteria, GTP => riboflavin/FMN/FAD (M00125)
- Tetrahydrofolate biosynthesis, GTP => THF (M00126)
- C10-C20 isoprenoid biosynthesis, bacteria (M00364)
- De novo purine biosynthesis, PRPP + glutamine => IMP (M00048)
- Adenine ribonucleotide biosynthesis, IMP => ADP,ATP (M00049)
- Guanine ribonucleotide biosynthesis, IMP => GDP,GTP (M00050)
- Pyrimidine ribonucleotide biosynthesis, UMP => UDP/UTP,CDP/CTP (M00052)
- Deoxyribonucleotide biosynthesis, ADP/GDP/CDP/UDP => dATP/dGTP/dCTP/dUTP (M00053)
- beta-Oxidation, acyl-CoA synthesis (M00086)
- C1-unit interconversion, prokaryotes (M00140)
- Formaldehyde assimilation, ribulose monophosphate pathway (M00345)
- Histidine degradation, histidine => N-formiminoglutamate => glutamate (M00045)
- Citrate cycle, first carbon oxidation, oxaloacetate => 2-oxoglutarate (M00010)
- Citrate cycle, second carbon oxidation, 2-oxoglutarate => oxaloacetate (M00011)
- Glycolysis, core module involving three-carbon compounds (M00002)
- Gluconeogenesis, oxaloacetate => fructose-6P (M00003)
- Pentose phosphate pathway (Pentose phosphate cycle) (M00004)
- PRPP biosynthesis, ribose-5P => PRPP (M00005)
- Pentose phosphate pathway, oxidative phase, glucose-6P => ribulose-5P (M00006)
- Glycolysis (Embden-Meyerhof pathway), glucose => pyruvate (M00001)
- Menaquinone biosynthesis, chorismate (+ polyprenyl-PP) => menaquinol (M00116)
- Pantothenate biosynthesis, valine/L-aspartate => pantothenate (M00119)
- Pentose phosphate pathway, non-oxidative phase, fructose-6P => ribose-5P (M00007)
- Citrate cycle (TCA cycle, Krebs cycle) (M00009)
- Methionine biosynthesis, aspartate => homoserine => methionine (M00017)
- Threonine biosynthesis, aspartate => homoserine => threonine (M00018)
- Coenzyme A biosynthesis, pantothenate => CoA (M00120)
- Biotin biosynthesis, pimeloyl-ACP/CoA => biotin (M00123)
- C5 isoprenoid biosynthesis, non-mevalonate pathway (M00096)
- UDP-Glc biosynthesis, Glc => UDP-Glc (M00549)
- Ascorbate degradation, ascorbate => D-xylulose-5P (M00550)
- Betaine biosynthesis, choline => betaine (M00555)
- Glycine cleavage system (M00621)
- Galactose degradation, Leloir pathway, galactose => alpha-D-glucose-1P (M00632)
- Cytochrome aa3-600 menaquinol oxidase (M00416)
- UDP-Gal biosynthesis, Gal => UDP-Gal (M00554)
- Isoleucine biosynthesis, threonine => 2-oxobutanoate => isoleucine (M00570)
- F-type ATPase, prokaryotes and chloroplasts (M00157)
- Biotin biosynthesis, BioW pathway, pimelate => pimeloyl-CoA => biotin (M00577)
- Phosphate acetyltransferase-acetate kinase pathway, acetyl-CoA => acetate (M00579)
- Pentose phosphate pathway, archaea, fructose-6P => ribose-5P (M00580)
- Leucine biosynthesis, 2-oxoisovalerate => 2-oxoisocaproate (M00432)
- Fatty acid biosynthesis, initiation (M00082)
- Fatty acid biosynthesis, elongation (M00083)
- Pyruvate oxidation, pyruvate => acetyl-CoA (M00307)
- Cysteine biosynthesis, methionine => cysteine (M00609)
- Arginine biosynthesis, ornithine => arginine (M00844)
- Staphyloferrin B biosynthesis, L-serine => staphyloferrin B (M00875)
- Staphyloferrin A biosynthesis, L-ornithine => staphyloferrin A (M00876)
- Lipoic acid biosynthesis, animals and bacteria, octanoyl-ACP => dihydrolipoyl-H => dihydrolipoyl-E2 (M00883)
- Molybdenum cofactor biosynthesis, GTP => molybdenum cofactor (M00880)
- Staphylopine biosynthesis, L-histidine => staphylopine (M00949)
- Proline degradation, proline => glutamate (M00970)
- Proline metabolism (M00972)
- Heme biosynthesis, bacteria, glutamyl-tRNA => coproporphyrin III => heme (M00926)
- UDP-GlcNAc biosynthesis, prokaryotes, Fru-6P => UDP-GlcNAc (M00909)
- Pyridoxal phosphate biosynthesis, R5P + glyceraldehyde-3P + glutamine => pyridoxal-P (M00916)
- Thiamine salvage pathway, HMP/HET => TMP (M00899)
- UDP-MurNAc biosynthesis, Fru-6P => UDP-MurNAc (M00995)
- PreQ1 biosynthesis, GTP => 7-Aminomethyl-7-deazaguanine (M00988)
- UDP-ManNAcA biosynthesis, UDP-GlcNAc => UDP-ManNAcA (M01014)
